AGORA2 Helicobacter pylori NQ4191: Fructose and mannose metabolism
Organism: Helicobacter pylori NQ4191
9 reactions and 12 genes.
Reactions are grouped by the subsystem they have in other AGORA2 strains.

- GDP + H+ + D-Mannose 1-phosphate => GDP-alpha-D-mannose(2-) + phosphate in the cytoplasm. Mannose-1-Phosphate Guanylyltransferase (GDP) (EC 2.7.7.22), encoded by HPNQ4191_RS07515 or HPNQ4191_RS07515. Rhea 12908; KEGG R00883; MetaNetX MNXR101376.
- GDP-alpha-D-mannose(2-) => GDP-4-dehydro-6-deoxy-alpha-D-mannose(2-) + H2O in the cytoplasm. GDP-D-Mannose Dehydratase (EC 4.2.1.47), encoded by HPNQ4191_RS07510 or WP_000659796.1. Rhea 23823; KEGG R00888; MetaNetX MNXR100377.
- GDP-4-dehydro-6-deoxy-alpha-D-mannose(2-) + H+ + NADPH => GDP-L-fucose(2-) + NADP+ in the cytoplasm. GDP-L-Fucose Synthase (EC 1.1.1.271), encoded by HPNQ4191_RS07505. Rhea 18888; KEGG R05692; MetaNetX MNXR100108.
- D-Mannose 1-phosphate <=> D-Mannose 6-phosphate in the cytoplasm. Phosphomannomutase (EC 5.4.2.8), encoded by HPNQ4191_RS04555. Rhea 11143; KEGG R01818; MetaNetX MNXR101729.
- D-Mannose 6-phosphate <=> D-Fructose 6-phosphate in the cytoplasm. Mannose-6-Phosphate Isomerase (EC 5.3.1.8), encoded by HPNQ4191_RS07515. KEGG R01819; MetaNetX MNXR101382.
- H2O + NAD+ + Salicylaldehyde <=> 2 H+ + NADH + Salicylic acid, o-Hydroxybenzoic acid in the cytoplasm. salicylaldehyde:NAD+ oxidoreductase, encoded by HPNQ4191_RS01445 or WP_000860949.1.
- D-glucose <=> D-Fructose in the cytoplasm. xylose isomerase (EC 5.3.1.5), encoded by WP_000957655.1 or HPNQ4191_RS01585. MetaNetX MNXR93649.
- ATP + D-Fructose => ADP + D-Fructose 1-phosphate + H+ in the cytoplasm. Ketohexokinase (EC 2.7.1.3), encoded by WP_025446915.1 or WP_025447092.1. Rhea 18148; KEGG R00866; MetaNetX MNXR100936.
- D-Fructose 1-phosphate <=> Dihydroxyacetone phosphate + D-Glyceraldehyde in the cytoplasm. D-Fructose 1-Phosphate D-Glyceraldehyde-3-Phosphate-Lyase (EC 4.1.2.13), encoded by HPNQ4191_RS05210. Rhea 30854; KEGG R02568; MetaNetX MNXR99460.